AGORA2 Streptococcus pneumoniae SPAR55: Methionine and cysteine metabolism
Organism: Streptococcus pneumoniae SPAR55
19 reactions and 21 genes.

reaction | equation | compartment | EC | gene rule | PMID
5MTHCYST: Methyltransferase | 5 Methyltetrahydropteroyltri L glutamate + S-Adenosyl-L-homocysteine + proton <-> S-Adenosyl-L-methionine + Tetrahydropteroyltri L glutamate | cytosol | 2.1.1.- | SPAR55_RS05880 | -
AHC: Adenosylhomocysteinase | S-Adenosyl-L-homocysteine + Water <-> Adenosine + L-homocysteine | cytosol | 3.3.1.1 | - | -
CYSTS: Cystathionine Beta-Synthase | L-homocysteine + L-serine -> L-cystathionine + Water | cytosol | 4.2.1.22 | 1159211.3.46_5.peg | -
CYSTL: cystathionine b-lyase | L-cystathionine + Water -> L-homocysteine + Ammonium + Pyruvate | cytosol | 4.4.1.8 | 1159211.3.1372_18.peg or 1159211.3.615_18.peg | -
MTHPTGHM: 5 methyltetrahydropteroyltriglutamate homocysteine S methyltransferase | 5 Methyltetrahydropteroyltri L glutamate + L-homocysteine -> L-methionine + Tetrahydropteroyltri L glutamate | cytosol | 2.1.1.14 | 1159211.3.531_18.peg | -
METAT: Methionine Adenosyltransferase | ATP + Water + L-methionine -> S-Adenosyl-L-methionine + hydrogenphosphate + Diphosphate | cytosol | 2.5.1.6 | SPAR55_RS06675 | -
METSOXR1r: L-methionine-S-oxide reductase, reversible | L-Methionine Sulfoxide + Reduced thioredoxin <-> Water + L-methionine + Oxidized thioredoxin | cytosol | 1.8.4.13, 1.8.4.14 | SPAR55_RS06205 or SPAR55_RS09185 | -
CYSS3r: cysteine synthase (Thiosulfate) | O-Acetyl-L-serine + Reduced thioredoxin + thiosulfate(2-) <-> Acetate + L-cysteine + proton + Sulfite + Oxidized thioredoxin | cytosol | 2.5.1.47 | SPAR55_RS03645 | -
CYSDS: Cysteine Desulfhydrase | L-cysteine + Water -> Hydrogen sulfide + Ammonium + Pyruvate | cytosol | 4.4.1.1 | SPAR55_RS06265 | -
AHSERL2: O-acetylhomoserine (thiol)-lyase | O-Acetyl-L-homoserine + Hydrogen sulfide -> Acetate + proton + L-homocysteine | cytosol | 2.5.1.49 | 1159211.3.1084.peg or 1159211.3.1085.peg | -
CYSS: cysteine synthase | O-Acetyl-L-serine + Hydrogen sulfide -> Acetate + L-cysteine + proton | cytosol | 2.5.1.47 | 1159211.3.46_5.peg | -
METB1: O-Acetyl-L-homoserine succinate-lyase (adding cysteine) | O-Acetyl-L-homoserine + L-cysteine -> Acetate + L-cystathionine + proton | cytosol | 2.5.1.48 | 1159211.3.1373.peg | -
SHSL1r: O-succinylhomoserine lyase reversible | L-cysteine + O-Succinyl-L-homoserine <-> L-cystathionine + proton + Succinate | cytosol | 4.2.99.9 | SPAR55_RS09905 | -
SHSL4r: O-succinylhomoserine lyase (elimination), reversible | Water + O-Succinyl-L-homoserine <-> 2-Oxobutanoate + proton + Ammonium + Succinate | cytosol | 4.2.99.9 | SPAR55_RS09905 | -
AHCYSNS_r: S-adenosylhomocysteine nucleosidase reversible | S-Adenosyl-L-homocysteine + Water <-> Adenine + S-Ribosyl-L-homocysteine | cytosol | 3.2.2.9 | SPAR55_RS07865 and SPAR55_RS07865 | -
RHCCE: S-ribosylhomocysteine cleavage enzyme | S-Ribosyl-L-homocysteine -> 4,5-dihydroxy-2,3-pentanedione + L-homocysteine | cytosol | 4.4.1.21 | SPAR55_RS04760 | -
HSST: homoserine O-succinyltransferase | L-homoserine + Succinyl-CoA -> Coenzyme A + O-Succinyl-L-homoserine | cytosol | 2.3.1.46 | 1159211.3.1427.peg | -
SERATi: Serine acetyltransferase (EC 2.3.1.30) | Acetyl-CoA + L-serine -> O-Acetyl-L-serine + Coenzyme A | cytosol | 2.3.1.30 | 1159211.3.2075_3.peg or 1159211.3.534_1.peg | -
r0060: L-Serine Ammonia-Lyase Ec:4.3.1.17 | L-serine -> Ammonium + Pyruvate | cytosol | 4.3.1.17 | SPAR55_RS13970 and SPAR55_RS13975 | -